lactose degradation III in an organism or community that the file does not name
Subsystem of bin.57 (ParkinsonLab/Chicken_microbiome), a genome-scale metabolic model of an organism or community that the file does not name. It holds 6 reactions and 1 gene.

1. Lactose galactohydrolase, EC 3.2.1.108
   H2O + LACT → D-Glucose + Galactose  (cytosol)
   Genes: k141_840560_4994_2136

2. Lactose galactohydrolase, EC 3.2.1.108
   H2O + beta-Lactose → beta-D-Glucose + beta D-Galactose  (cytosol)
   Genes: k141_840560_4994_2136

3. Lactose galactohydrolase, EC 3.2.1.108
   H2O + LACT → Galactose + ALPHA-D-GLUCOSE  (cytosol)
   Genes: k141_840560_4994_2136

4. Lactose galactohydrolase, EC 3.2.1.108
   H2O + LACT → beta D-Galactose + ALPHA-D-GLUCOSE  (cytosol)
   Genes: k141_840560_4994_2136

5. Lactase, EC 3.2.1.108
   H2O + LACT → beta-D-Glucose + beta D-Galactose  (cytosol)
   Genes: k141_840560_4994_2136

6. Lactose galactohydrolase, EC 3.2.1.108
   H2O + beta-Lactose → D-Glucose + Galactose  (cytosol)
   Genes: k141_840560_4994_2136